Fructose and mannose metabolism in Clostridium sp. CAG:510
Subsystem of 1262816.0 (lanl/friendlyNets), a genome-scale metabolic model of Clostridium sp. CAG:510. It holds 5 reactions and 4 genes.
The model file names no subsystems; reactions are grouped by the subsystem or pathway that their identifiers have in BiGG, VMH, KEGG or MetaCyc, so a group may be only a fragment of its pathway.

1. GDP-mannose 4,6-hydro-lyase (GDP-4-dehydro-6-deoxy-D-mannose-forming) (rxn00642_c0), EC 4.2.1.47
   GDP-mannose => H2O + GDP-4-dehydro-D-rhamnose  (cytosol)
   Genes: CDA68540.1

2. GDP-L-fucose:NADP+ 4-oxidoreductase (3,5-epimerizing) (rxn03962_c0), EC 1.1.1.271
   GDP-L-fucose + NADP <=> NADPH + H+ + GDP-4-dehydro-D-rhamnose  (cytosol)
   Genes: CDA68539.1

3. ATP:D-fructose-1-phosphate 6-phosphotransferase (rxn01492_c0), EC 2.7.1.56
   ATP + D-fructose-1-phosphate => ADP + H+ + D-fructose-1,6-bisphosphate  (cytosol)
   Genes: CDA69660.1

4. D-Fructose 1-phosphate D-glyceraldehyde-3-phosphate-lyase (rxn01870_c0), EC 4.1.2.13
   D-fructose-1-phosphate <=> D-Glyceraldehyde + Glycerone-phosphate  (cytosol)
   Genes: CDA68140.1

5. D-Mannitol-1-phosphate:NAD+ 5-oxidoreductase (rxn15354_c0), EC 1.1.1.140
   NAD + D-mannitol-1-phosphate => NADH + H+ + 6-O-phosphonato-beta-D-fructofuranose  (cytosol)

Genes: CDA68540.1, CDA69660.1, CDA68140.1, CDA68539.1